# De Novo Triacylglycerol Biosynthesis TG(20:2(11Z,14Z)/20:4(8Z,11Z,14Z,17Z)/20:3(8Z,11Z,14Z)) (SMP0160341, PW162010)

Organism: Bos taurus
Category: Metabolite Pathway / Metabolic
Propagated by homology from SMP0034727

## Summary
A triglyceride (TG, triacylglycerol, TAG, or triacylglyceride) is an ester derived from glycerol and three fatty acids. Triglycerides are the main constituents of body fat in humans and other animals, as well as vegetable fat. They are also present in the blood to enable the bidirectional transference of adipose fat and blood glucose from the liver, and are a major component of human skin oils. (Wikipedia) De novo biosynthesis of triglycerides is also known as the phosphatidic acid pathway, and it is mainly associated with the liver and adipose tissue. All membrane-localized enzymes are coloured dark green in the image. First, dihydroxyacetone phosphate (or glycerone phosphate) from glycolysis is used by the cytosolic enzyme glycerol-3-phosphate dehydrogenase [NAD(+)] to synthesize sn-glycerol 3-phosphate. Second, the mitochondrial outer membrane enzyme glycerol-3-phosphate acyltransferase esterifies an acyl-group to the sn-1 position of sn-glycerol 3-phosphate to form 1-acyl-sn-glycerol 3-phosphate (lysophosphatidic acid or LPA). The next three steps are localized to the endoplasmic reticulum membrane. The enzyme 1-acyl-sn-glycerol-3-phosphate acyltransferase converts LPA into phosphatidic acid (1,2-diacyl-sn-glycerol 3-phosphate) by esterifying an acyl-group to the sn-2 position of the glycerol backbone. Next, magnesium-dependent phosphatidate phosphatase catalyzes the conversion of phosphatidic acid into diacylglycerol. Last, the enzyme diacylglycerol O-acyltransferase synthesizes triacylglycerol from diacylglycerol and a fatty acyl-CoA.

## Reactions among these elements
1. Dihydroxyacetone phosphate + NADH => Glycerol 3-phosphate + NAD; catalyst: Glycerol-3-phosphate dehydrogenase [NAD(+)], cytoplasmic (GPD1)
2. Eicosadienoyl-CoA + Glycerol 3-phosphate => Coenzyme A + LysoPA(20:2(11Z,14Z)/0:0); catalyst: Glycerol-3-phosphate acyltransferase (GNPAT)
3. LysoPA(20:2(11Z,14Z)/0:0) + Eicosatetraenoyl-CoA => Coenzyme A + PA(20:2(11Z,14Z)/20:4(8Z,11Z,14Z,17Z)); catalyst: 1-Acyl-sn-glycerol-3-phosphate acyltransferase (AGPAT1)
4. PA(20:2(11Z,14Z)/20:4(8Z,11Z,14Z,17Z)) + Water => DG(20:2(11Z,14Z)/20:4(8Z,11Z,14Z,17Z)/0:0) + Phosphate; catalyst: Phosphatidate phosphatase
5. DG(20:2(11Z,14Z)/20:4(8Z,11Z,14Z,17Z)/0:0) + Dihomo-γ-Linolenoyl-CoA => TG(20:2(11Z,14Z)/20:4(8Z,11Z,14Z,17Z)/20:3(8Z,11Z,14Z)) + Coenzyme A; catalyst: Diacylglycerol O-acyltransferase

## Proteins
Glycerol-3-phosphate dehydrogenase [NAD(+)], cytoplasmic (GPD1, Q5EA88)

## Metabolites
Coenzyme A; DG(20:2(11Z,14Z)/20:4(8Z,11Z,14Z,17Z)/0:0); Dihomo-γ-Linolenoyl-CoA; Dihydroxyacetone phosphate; Eicosadienoyl-CoA; Eicosatetraenoyl-CoA; Glycerol 3-phosphate; Hydrogen Ion; LysoPA(20:2(11Z,14Z)/0:0); NAD; NADH; PA(20:2(11Z,14Z)/20:4(8Z,11Z,14Z,17Z)); Phosphate; TG(20:2(11Z,14Z)/20:4(8Z,11Z,14Z,17Z)/20:3(8Z,11Z,14Z)); Water

## References
PMID 16305752, PMID 16276094, PMID 11860120, PMID 19393038, PMID 11827942, PMID 12077321